Pathway: Viral life cycle - HIV-1 - Salmonella enterica subsp. enterica serovar Tennessee
KEGG pathway senc03250
Organism: Salmonella enterica subsp. enterica serovar Tennessee (Prokaryotes > Bacteria > Enterobacteria > Salmonella)
Projected from a reference pathway through KEGG orthologs, so not all of it need apply to this organism.
Class: Genetic Information Processing > Information processing in viruses

Genes
- SEET0819_00960: peptidylprolyl isomerase [K03767; EC 5.2.1.8]
